One subsystem of tarmod (hongzhonglu/AlphaGEM), a genome-scale metabolic model of Saccharomyces cerevisiae S288C: 48 reactions.

1. 1D-myo-inositol 1,3,4,5,6-pentakisphosphate diffusion
   myo-inositol 1,3,4,5,6-pentakisphosphate [cytosol] <-> myo-inositol 1,3,4,5,6-pentakisphosphate [nucleus]
   MetaNetX MNXR125284

2. 2-oxoglutarate transport
   2-oxoglutarate [cytosol] <-> 2-oxoglutarate [nucleus]
   MetaNetX MNXR95663

3. acetate transport
   acetate [cytosol] <-> acetate [nucleus]
   MetaNetX MNXR95431

4. acetyl-CoA transport
   acetyl-CoA [cytosol] <-> acetyl-CoA [nucleus]
   MetaNetX MNXR95223

5. ADP transport
   ADP [cytosol] <-> ADP [nucleus]
   MetaNetX MNXR95484

6. AMP transport
   AMP [nucleus] <-> AMP [cytosol]
   MetaNetX MNXR95830

7. ATP diffusion
   ATP [cytosol] <-> ATP [nucleus]
   MetaNetX MNXR96140

8. bicarbonate transport
   bicarbonate [cytosol] <-> bicarbonate [nucleus]
   MetaNetX MNXR100484

9. CDP transport
   CDP [cytosol] <-> CDP [nucleus]
   MetaNetX MNXR96562

10. CO2 transport
   CO2 [nucleus] <-> CO2 [cytosol]
   MetaNetX MNXR96810

11. coenzyme A transport
   CoA [cytosol] <-> CoA [nucleus]
   MetaNetX MNXR96815

12. dADP transport
   dADP [cytosol] <-> dADP [nucleus]
   MetaNetX MNXR97082

13. dCDP transport
   dCDP [cytosol] <-> dCDP [nucleus]
   MetaNetX MNXR97182

14. deamino-NAD+ diffusion
   deamido-NAD(+) [cytosol] <-> deamido-NAD(+) [nucleus]
   MetaNetX MNXR97625

15. dGDP transport
   dGDP [cytosol] <-> dGDP [nucleus]
   MetaNetX MNXR97314

16. dUDP diffusion
   dUDP [cytosol] <-> dUDP [nucleus]
   MetaNetX MNXR97812

17. dUMP transport
   dUMP [cytosol] <-> dUMP [nucleus]
   MetaNetX MNXR97813

18. GDP transport
   GDP [cytosol] <-> GDP [nucleus]
   MetaNetX MNXR100096

19. H+ diffusion
   H+ [cytosol] <-> H+ [nucleus]
   MetaNetX MNXR100765

20. hydrogen peroxide transport
   hydrogen peroxide [cytosol] <-> hydrogen peroxide [nucleus]
   MetaNetX MNXR98640

21. inositol hexakisphosphate transport
   myo-inositol hexakisphosphate [cytosol] <-> myo-inositol hexakisphosphate [nucleus]
   MetaNetX MNXR101585

22. L-glutamate transport
   L-glutamate [cytosol] <-> L-glutamate [nucleus]
   MetaNetX MNXR100301

23. L-glutamine transport
   L-glutamine [cytosol] <-> L-glutamine [nucleus]
   MetaNetX MNXR100259

24. nicotinamide diffusion
   nicotinamide [cytosol] <-> nicotinamide [nucleus]
   MetaNetX MNXR101918

25. NMN transport
   NMN [cytosol] <-> NMN [nucleus]
   MetaNetX MNXR101972

26. UMP transport
   UMP [cytosol] <-> UMP [nucleus]
   MetaNetX MNXR105127

27. water diffusion
   H2O [cytosol] <-> H2O [nucleus]
   MetaNetX MNXR98641

28. 1-phosphatidyl-1D-myo-inositol 4,5-bisphosphate (1-16:0, 2-16:1) transport, nucleus-cytoplasm
   1-phosphatidyl-1D-myo-inositol 4,5-bisphosphate (1-16:0, 2-16:1) [nucleus] <-> 1-phosphatidyl-1D-myo-inositol 4,5-bisphosphate (1-16:0, 2-16:1) [cytosol]

29. 1-phosphatidyl-1D-myo-inositol 4,5-bisphosphate (1-16:1, 2-16:1) transport, nucleus-cytoplasm
   1-phosphatidyl-1D-myo-inositol 4,5-bisphosphate (1-16:1, 2-16:1) [nucleus] <-> 1-phosphatidyl-1D-myo-inositol 4,5-bisphosphate (1-16:1, 2-16:1) [cytosol]

30. 1-phosphatidyl-1D-myo-inositol 4,5-bisphosphate (1-18:0, 2-16:1) transport, nucleus-cytoplasm
   1-phosphatidyl-1D-myo-inositol 4,5-bisphosphate (1-18:0, 2-16:1) [nucleus] <-> 1-phosphatidyl-1D-myo-inositol 4,5-bisphosphate (1-18:0, 2-16:1) [cytosol]

31. 1-phosphatidyl-1D-myo-inositol 4,5-bisphosphate (1-18:1, 2-16:1) transport, nucleus-cytoplasm
   1-phosphatidyl-1D-myo-inositol 4,5-bisphosphate (1-18:1, 2-16:1) [nucleus] <-> 1-phosphatidyl-1D-myo-inositol 4,5-bisphosphate (1-18:1, 2-16:1) [cytosol]

32. 1-phosphatidyl-1D-myo-inositol 4,5-bisphosphate (1-16:0, 2-18:1) transport, nucleus-cytoplasm
   1-phosphatidyl-1D-myo-inositol 4,5-bisphosphate (1-16:0, 2-18:1) [nucleus] <-> 1-phosphatidyl-1D-myo-inositol 4,5-bisphosphate (1-16:0, 2-18:1) [cytosol]

33. 1-phosphatidyl-1D-myo-inositol 4,5-bisphosphate (1-16:1, 2-18:1) transport, nucleus-cytoplasm
   1-phosphatidyl-1D-myo-inositol 4,5-bisphosphate (1-16:1, 2-18:1) [nucleus] <-> 1-phosphatidyl-1D-myo-inositol 4,5-bisphosphate (1-16:1, 2-18:1) [cytosol]

34. 1-phosphatidyl-1D-myo-inositol 4,5-bisphosphate (1-18:0, 2-18:1) transport, nucleus-cytoplasm
   1-phosphatidyl-1D-myo-inositol 4,5-bisphosphate (1-18:0, 2-18:1) [nucleus] <-> 1-phosphatidyl-1D-myo-inositol 4,5-bisphosphate (1-18:0, 2-18:1) [cytosol]

35. 1-phosphatidyl-1D-myo-inositol 4,5-bisphosphate (1-18:1, 2-18:1) transport, nucleus-cytoplasm
   1-phosphatidyl-1D-myo-inositol 4,5-bisphosphate (1-18:1, 2-18:1) [nucleus] <-> 1-phosphatidyl-1D-myo-inositol 4,5-bisphosphate (1-18:1, 2-18:1) [cytosol]

36. diglyceride (1-16:0, 2-16:1) transport, nucleus-cytoplasm
   diglyceride (1-16:0, 2-16:1) [nucleus] <-> diglyceride (1-16:0, 2-16:1) [cytosol]

37. diglyceride (1-16:1, 2-16:1) transport, nucleus-cytoplasm
   diglyceride (1-16:1, 2-16:1) [nucleus] <-> diglyceride (1-16:1, 2-16:1) [cytosol]

38. diglyceride (1-18:0, 2-16:1) transport, nucleus-cytoplasm
   diglyceride (1-18:0, 2-16:1) [nucleus] <-> diglyceride (1-18:0, 2-16:1) [cytosol]

39. diglyceride (1-18:1, 2-16:1) transport, nucleus-cytoplasm
   diglyceride (1-18:1, 2-16:1) [nucleus] <-> diglyceride (1-18:1, 2-16:1) [cytosol]

40. diglyceride (1-16:0, 2-18:1) transport, nucleus-cytoplasm
   diglyceride (1-16:0, 2-18:1) [nucleus] <-> diglyceride (1-16:0, 2-18:1) [cytosol]

41. diglyceride (1-16:1, 2-18:1) transport, nucleus-cytoplasm
   diglyceride (1-16:1, 2-18:1) [nucleus] <-> diglyceride (1-16:1, 2-18:1) [cytosol]

42. diglyceride (1-18:0, 2-18:1) transport, nucleus-cytoplasm
   diglyceride (1-18:0, 2-18:1) [nucleus] <-> diglyceride (1-18:0, 2-18:1) [cytosol]

43. diglyceride (1-18:1, 2-18:1) transport, nucleus-cytoplasm
   diglyceride (1-18:1, 2-18:1) [nucleus] <-> diglyceride (1-18:1, 2-18:1) [cytosol]

44. ADP-ribose transport
   ADP-ribose [cytosol] <-> ADP-ribose [nucleus]
   MetaNetX MNXR95481
   Note: added after Gapfilling (PR #185); unknown transporter

45. UDP transport
   UDP [cytosol] <-> UDP [nucleus]
   MetaNetX MNXR105076
   Note: added after Gapfilling (PR #185); unknown transporter

46. TRX1 disulphide transport
   TRX1 disulphide [cytosol] <-> TRX1 disulphide [nucleus]
   MetaNetX MNXR104921
   Note: added after Gapfilling (PR #185); seed:rxn13406; unknown transporter

47. (R)-acetoin transport
   (R)-acetoin [cytosol] + H+ [cytosol] <-> H+ [nucleus] + (R)-acetoin [nucleus]
   MetaNetX MNXR95426
   Note: added after Gapfilling (PR #185); unknown transporter

48. S-adenosyl-L-methionine transport
   S-adenosyl-L-methionine [cytosol] <-> S-adenosyl-L-methionine [nucleus]
   MetaNetX MNXR95809
   Note: added after Gapfilling (PR #185); seed:rxn09784;unknown transporter

Subsystem: Transport [c, n]